# Carbon fixation in photosynthetic organisms - Prochlorococcus marinus MIT 9515
KEGG pathway pmc00710
Organism: Prochlorococcus marinus MIT 9515 (Prokaryotes > Bacteria > Cyanobacteriota > Prochlorococcus)
The steps and any description are KEGG's general ones. This genome's genes are matched to them by orthology.
Class: Metabolism > Energy metabolism

[Reductive pentose phosphate cycle (Calvin cycle) (module M00165, complete in this genome)]
(1) CO2 + D-Ribulose 1,5-bisphosphate => 3-Phospho-D-glycerate. D-Ribulose 1,5-bisphosphate + CO2 + H2O <=> 2 3-Phospho-D-glycerate (R00024, EC 4.1.1.39). Catalysed by ribulose-bisphosphate carboxylase large chain: rbcL (P9515_06141); ribulose-bisphosphate carboxylase small chain: rbcS (P9515_06151).
(2) 3-Phospho-D-glycerate => 3-Phospho-D-glyceroyl phosphate. ATP + 3-Phospho-D-glycerate <=> ADP + 3-Phospho-D-glyceroyl phosphate (R01512, EC 2.7.2.3). Catalysed by phosphoglycerate kinase: pgk (P9515_02241).
(3) 3-Phospho-D-glyceroyl phosphate => D-Glyceraldehyde 3-phosphate. D-Glyceraldehyde 3-phosphate + Orthophosphate + NAD+ <=> 3-Phospho-D-glyceroyl phosphate + NADH + H+ (R01061, EC 1.2.1.59). Catalysed by glyceraldehyde-3-phosphate dehydrogenase (NAD(P)+) (phosphorylating): gap2 (P9515_00221). Alternatively: D-Glyceraldehyde 3-phosphate + Orthophosphate + NADP+ <=> 3-Phospho-D-glyceroyl phosphate + NADPH + H+ (R01063, EC 1.2.1.59). Catalysed by glyceraldehyde-3-phosphate dehydrogenase (NAD(P)+) (phosphorylating): gap2.
(4) D-Glyceraldehyde 3-phosphate <=> Glycerone phosphate (R01015, EC 5.3.1.1). Catalysed by triosephosphate isomerase (TIM): tpi (P9515_09041).
(5) D-Glyceraldehyde 3-phosphate + Glycerone phosphate => D-Fructose 1,6-bisphosphate. D-Fructose 1,6-bisphosphate <=> Glycerone phosphate + D-Glyceraldehyde 3-phosphate (R01068, EC 4.1.2.13). Catalysed by fructose-bisphosphate aldolase, class I: P9515_08001; fructose-bisphosphate aldolase, class II: cbbA (P9515_08011).
(6) D-Fructose 1,6-bisphosphate => D-Fructose 6-phosphate. D-Fructose 1,6-bisphosphate + H2O <=> D-Fructose 6-phosphate + Orthophosphate (R00762, EC 3.1.3.11). Catalysed by fructose-1,6-bisphosphatase II / sedoheptulose-1,7-bisphosphatase: glpX (P9515_08161).
(7) D-Fructose 6-phosphate + D-Glyceraldehyde 3-phosphate <=> D-Erythrose 4-phosphate + D-Xylulose 5-phosphate (R01067, EC 2.2.1.1). Catalysed by transketolase: tktA (P9515_17981).
(8) D-Erythrose 4-phosphate + Glycerone phosphate => Sedoheptulose 1,7-bisphosphate. Sedoheptulose 1,7-bisphosphate <=> Glycerone phosphate + D-Erythrose 4-phosphate (R01829, EC 4.1.2.13). Catalysed by fructose-bisphosphate aldolase, class I: P9515_08001; fructose-bisphosphate aldolase, class II: cbbA.
(9) From the product of step 7: D-Erythrose 4-phosphate + D-Fructose 6-phosphate => Sedoheptulose 7-phosphate + D-Glyceraldehyde 3-phosphate. Sedoheptulose 7-phosphate + D-Glyceraldehyde 3-phosphate <=> D-Erythrose 4-phosphate + D-Fructose 6-phosphate (R08575, EC 2.2.1.2). Catalysed by transaldolase: tal (P9515_05831).
(10) From the product of step 8: Sedoheptulose 1,7-bisphosphate => Sedoheptulose 7-phosphate. Sedoheptulose 1,7-bisphosphate + H2O <=> Sedoheptulose 7-phosphate + Orthophosphate (R01845, EC 3.1.3.11, 3.1.3.37). Catalysed by fructose-1,6-bisphosphatase II / sedoheptulose-1,7-bisphosphatase: glpX.
(11) Sedoheptulose 7-phosphate + D-Glyceraldehyde 3-phosphate <=> D-Ribose 5-phosphate + D-Xylulose 5-phosphate (R01641, EC 2.2.1.1). Catalysed by transketolase: tktA.
(12) D-Ribose 5-phosphate <=> D-Ribulose 5-phosphate (R01056, EC 5.3.1.6). Catalysed by ribose 5-phosphate isomerase A: rpiA (P9515_16691).
(13) From the product of step 11: D-Xylulose 5-phosphate => D-Ribulose 5-phosphate. D-Ribulose 5-phosphate <=> D-Xylulose 5-phosphate (R01529, EC 5.1.3.1). Catalysed by ribulose-phosphate 3-epimerase: rpe (P9515_08171).
(14) D-Ribulose 5-phosphate => D-Ribulose 1,5-bisphosphate. ATP + D-Ribulose 5-phosphate <=> ADP + D-Ribulose 1,5-bisphosphate (R01523, EC 2.7.1.19). Catalysed by phosphoribulokinase: prkB (P9515_07961).

[Further reactions]
Phosphoenolpyruvate => Oxaloacetate. Orthophosphate + Oxaloacetate <=> H2O + Phosphoenolpyruvate + CO2 (R00345, EC 4.1.1.31). Catalysed by phosphoenolpyruvate carboxylase: ppc (P9515_17621).

[Modules complete in this genome]
Reductive pentose phosphate cycle (Calvin cycle) (M00165)
